Selenoamino acid metabolism in Enterococcus faecalis str Symbioflor 1
Subsystem of AGORA2 Enterococcus faecalis str Symbioflor 1, a genome-scale metabolic model of Enterococcus faecalis str Symbioflor 1, version 2.01. It holds 5 reactions and 9 genes.

- H2O + selenomethionine <=> 2-Oxobutanoate + Methaneselenol + Ammonium in the cytosol. Cystathionine Gamma-Lyase (EC 4.4.1.1), encoded by 1261557.3.231.peg. KEGG R04770.
- H2O + Se-Adenosylselenohomocysteine => Adenosine + Selenohomocysteine in the cytosol. Se-Adenosylselenohomocysteine Hydrolase (EC 3.3.1.1), encoded by EFS1_RS02235 or WP_002389413.1 or EFS1_RS12940 or WP_002355386.1. MetaNetX MNXR4794.
- Selenohomocysteine + L-serine => H2O + Selenocystathionine in the cytosol. Selanocystathionine Beta-Synthase (EC 4.2.1.22), encoded by EFS1_RS01295. MetaNetX MNXR4803.
- ATP + H2O + Selenide => AMP + phosphate + Selenophosphate in the cytosol. Selenophosphate Synthase (EC 2.7.9.3), encoded by EFS1_RS10490. MetaNetX MNXR84186.
- Selenophosphate + L-Seryl-tRNA(Sec) => H+ + phosphate + L-Selenocysteinyl-tRNA(Sec) in the cytosol. selenocysteine synthase (EC 2.9.1.1), encoded by WP_002384145.1 or EFS1_RS10730.

Genes: 1261557.3.231.peg, EFS1_RS02235, WP_002389413.1, EFS1_RS12940, WP_002355386.1, WP_002384145.1, EFS1_RS10730, EFS1_RS01295, EFS1_RS10490